KBase model GCF_000831645.3: Glycerophospholipid metabolism
Organism: Companilactobacillus heilongjiangensis
79 reactions and 11 genes.
The model file names no subsystems; reactions are grouped by the subsystem or pathway that their identifiers have in BiGG, VMH, KEGG or MetaCyc, so a group may be only a fragment of its pathway.

1. Lysophospholipase L1 (2-acylglycerophosphoethanolamine, n-C16:1) (periplasm) (rxn08807_c0), EC 3.1.1.5
   H2O + 1-Acyl-sn-glycero-3-phosphoethanolamine hexadec-9-enoyl <=> H+ + Glycerophosphoethanolamine + hexadecenoate  (cytosol)
   Genes: JP39_RS10745

2. Lysophospholipase L2 (2-acylglycerophosphoethanolamine, n-C12:0) (rxn08838_c0), EC 3.1.1.5
   H2O + 2-Acyl-sn-glycero-3-phosphoethanolamine dodecanoyl <=> H+ + Glycerophosphoethanolamine + ddca  (cytosol)
   Genes: JP39_RS10745

3. Lysophospholipase L1 (2-acylglycerophosphoethanolamine, n-C18:1) (periplasm) (rxn08809_c0), EC 3.1.1.5
   H2O + L-2-Lysophosphatidylethanolamine <=> H+ + Glycerophosphoethanolamine + octadecenoate  (cytosol)
   Genes: JP39_RS10745

4. Lysophospholipase L2 (2-acylglycerophosphoethanolamine, n-C16:0) (rxn08841_c0), EC 3.1.1.5
   H2O + 2-Acyl-sn-glycero-3-phosphoethanolamine (n-C16:0) <=> H+ + Palmitate + Glycerophosphoethanolamine  (cytosol)
   Genes: JP39_RS10745

5. Lysophospholipase L1 (2-acylglycerophosphotidate, n-C16:0) (periplasm) (rxn08799_c0), EC 3.1.1.5
   H2O + 1-hexadecanoyl-sn-glycerol 3-phosphate <=> 2 H+ + Glycerol-3-phosphate + Palmitate  (cytosol)
   Genes: JP39_RS10745

6. Lysophospholipase L2 (2-acylglycerophosphotidate, n-C12:0) (rxn08817_c0), EC 3.1.1.5
   H2O + 2-dodecanoyl-sn-glycerol 3-phosphate <=> 2 H+ + Glycerol-3-phosphate + ddca  (cytosol)
   Genes: JP39_RS10745

7. Lysophospholipase L1 (2-acylglycerophosphotidate, n-C12:0) (periplasm) (rxn08796_c0), EC 3.1.1.5
   H2O + 1-dodecanoyl-sn-glycerol 3-phosphate <=> H+ + Glycerol-3-phosphate + ddca  (cytosol)
   Genes: JP39_RS10745

8. Lysophospholipase L2 (2-acylglycerophosphotidate, n-C18:1) (rxn08823_c0), EC 3.1.1.5
   H2O + 2-octadec-11-enoyl-sn-glycerol 3-phosphate <=> 2 H+ + Glycerol-3-phosphate + octadecenoate  (cytosol)
   Genes: JP39_RS10745

9. Glycerophosphodiester phosphodiesterase (Glycerophosphoglycerol) (rxn08669_c0), EC 3.1.4.46
   H2O + Glycerophosphoglycerol <=> H+ + Glycerol-3-phosphate + Glycerol  (cytosol)
   Genes: JP39_RS02785 and JP39_RS00905 and JP39_RS00345

10. sn-Glycerol-3-phosphate:oxygen 2-oxidoreductase (rxn00614_c0), EC 1.1.3.21
   O2 + Glycerol-3-phosphate => H2O2 + Glycerone-phosphate  (cytosol)
   Genes: JP39_RS00230
   KEGG R00846

11. sn-Glycerol-3-phosphate:(acceptor) 2-oxidoreductase (rxn00616_c0), EC 1.1.5.3, 1.1.99.5
   FAD + H+ + Glycerol-3-phosphate <=> Glycerone-phosphate + FADH2  (cytosol)
   Genes: JP39_RS01640
   KEGG R00848

12. Lysophospholipase L1 (2-acylglycerophosphotidate, n-C18:1) (periplasm) (rxn08802_c0), EC 3.1.1.5
   H2O + 1-octadec-11-enoyl-sn-glycerol 3-phosphate <=> 2 H+ + Glycerol-3-phosphate + octadecenoate  (cytosol)
   Genes: JP39_RS10745

13. glycerol-3-phosphate acyltransferase (C18:0) (rxn08551_c0), EC 2.3.1.15
   H+ + Glycerol-3-phosphate + Octadecanoyl-ACP => ACP + 1-octadecanoyl-sn-glycerol 3-phosphate  (cytosol)
   Genes: JP39_RS05585 and JP39_RS06885

14. Lysophospholipase L1 (2-acylglycerophosphotidate, n-C18:0) (periplasm) (rxn08801_c0), EC 3.1.1.5
   H2O + 1-octadecanoyl-sn-glycerol 3-phosphate <=> H+ + Glycerol-3-phosphate + ocdca  (cytosol)
   Genes: JP39_RS10745

15. Phosphatidylglycerol synthase (n-C16:0) (rxn09111_c0), EC 2.7.8.5
   Glycerol-3-phosphate + CDP-1,2-dihexadecanoylglycerol <=> CMP + Phosphatidylglycerophosphate dihexadecanoyl  (cytosol)
   Genes: JP39_RS08130

16. Phosphatidylglycerol synthase (n-C18:1) (rxn09114_c0), EC 2.7.8.5
   Glycerol-3-phosphate + CDP-1,2-dioctadec-11-enoylglycerol <=> CMP + Phosphatidylglycerophosphate dioctadec-11-enoyl  (cytosol)
   Genes: JP39_RS08130

17. Lysophospholipase L2 (2-acylglycerophosphotidate, n-C18:0) (rxn08822_c0), EC 3.1.1.5
   H2O + 2-octadecanoyl-sn-glycerol 3-phosphate <=> 2 H+ + Glycerol-3-phosphate + ocdca  (cytosol)
   Genes: JP39_RS10745

18. Lysophospholipase L2 (2-acylglycerophosphotidate, n-C16:1) (rxn08821_c0), EC 3.1.1.5
   H2O + 2-hexadec-9-enoyl-sn-glycerol 3-phosphate <=> 2 H+ + Glycerol-3-phosphate + hexadecenoate  (cytosol)
   Genes: JP39_RS10745

19. glycerol-3-phosphate acyltransferase (C12:0) (rxn08546_c0), EC 2.3.1.15
   Glycerol-3-phosphate + Dodecanoyl-ACP => ACP + 1-dodecanoyl-sn-glycerol 3-phosphate  (cytosol)
   Genes: JP39_RS05585 and JP39_RS06885

20. 1-tetradecanoyl-sn-glycerol 3-phosphate O-acyltransferase (n-C12:0) (rxn08083_c0), EC 2.3.1.51
   H+ + Dodecanoyl-ACP + 1-dodecanoyl-sn-glycerol 3-phosphate => ACP + 1,2-didodecanoyl-sn-glycerol 3-phosphate  (cytosol)
   Genes: JP39_RS06655

21. CDP-diacylglycerol synthetase (n-C12:0) (rxn08306_c0), EC 2.7.7.41
   CTP + 1,2-didodecanoyl-sn-glycerol 3-phosphate <=> PPi + H+ + CDP-1,2-didodecanoylglycerol  (cytosol)
   Genes: JP39_RS06615

22. Phosphatidylglycerol synthase (n-C12:0) (rxn09108_c0), EC 2.7.8.5
   Glycerol-3-phosphate + CDP-1,2-didodecanoylglycerol <=> CMP + Phosphatidylglycerophosphate didodecanoyl  (cytosol)
   Genes: JP39_RS08130

23. Phosphatidylglycerol synthase (n-C18:0) (rxn09113_c0), EC 2.7.8.5
   Glycerol-3-phosphate + CDP-1,2-dioctadecanoylglycerol <=> CMP + Phosphatidylglycerophosphate dioctadecanoyl  (cytosol)
   Genes: JP39_RS08130

24. Lysophospholipase L2 (2-acylglycerophosphotidate, n-C16:0) (rxn08820_c0), EC 3.1.1.5
   H2O + 2-hexadecanoyl-sn-glycerol 3-phosphate <=> 2 H+ + Glycerol-3-phosphate + Palmitate  (cytosol)
   Genes: JP39_RS10745

25. glycerol-3-phosphate acyltransferase (C14:0) (rxn08547_c0), EC 2.3.1.15
   Glycerol-3-phosphate + Myristoyl-ACP => ACP + 1-tetradecanoyl-sn-glycerol 3-phosphate  (cytosol)
   Genes: JP39_RS05585 and JP39_RS06885

26. 1-tetradecanoyl-sn-glycerol 3-phosphate O-acyltransferase (n-C14:0) (rxn08084_c0), EC 2.3.1.51
   H+ + Myristoyl-ACP + 1-tetradecanoyl-sn-glycerol 3-phosphate => ACP + 1,2-ditetradecanoyl-sn-glycerol 3-phosphate  (cytosol)
   Genes: JP39_RS06655

27. CDP-diacylglycerol synthetase (n-C14:0) (rxn08307_c0), EC 2.7.7.41
   CTP + 1,2-ditetradecanoyl-sn-glycerol 3-phosphate <=> PPi + H+ + CDP-1,2-ditetradecanoylglycerol  (cytosol)
   Genes: JP39_RS06615

28. Phosphatidylglycerol synthase (n-C14:0) (rxn09109_c0), EC 2.7.8.5
   Glycerol-3-phosphate + CDP-1,2-ditetradecanoylglycerol <=> CMP + Phosphatidylglycerophosphate ditetradecanoyl  (cytosol)
   Genes: JP39_RS08130

29. Lysophospholipase L1 (2-acylglycerophosphotidate, n-C14:0) (periplasm) (rxn08797_c0), EC 3.1.1.5
   H2O + 1-tetradecanoyl-sn-glycerol 3-phosphate <=> H+ + Glycerol-3-phosphate + Myristic acid  (cytosol)
   Genes: JP39_RS10745

30. glycerol-3-phosphate acyltransferase (C18:1) (rxn08552_c0), EC 2.3.1.15
   2 H+ + Glycerol-3-phosphate + Octadecenoyl-ACP => ACP + 1-octadec-11-enoyl-sn-glycerol 3-phosphate  (cytosol)
   Genes: JP39_RS05585 and JP39_RS06885

31. 1-octadec-7-enoyl-sn-glycerol 3-phosphate O-acyltransferase (n-C18:1) (rxn08089_c0), EC 2.3.1.51
   H+ + Octadecenoyl-ACP + 1-octadec-11-enoyl-sn-glycerol 3-phosphate => ACP + 1,2-dioctadec-11-enoyl-sn-glycerol 3-phosphate  (cytosol)
   Genes: JP39_RS06655

32. CDP-diacylglycerol synthetase (n-C18:1) (rxn08312_c0), EC 2.7.7.41
   CTP + 1,2-dioctadec-11-enoyl-sn-glycerol 3-phosphate <=> PPi + H+ + CDP-1,2-dioctadec-11-enoylglycerol  (cytosol)
   Genes: JP39_RS06615

33. Phosphatidylglycerol synthase (n-C14:1) (rxn09110_c0), EC 2.7.8.5
   Glycerol-3-phosphate + CDP-1,2-ditetradec-7-enoylglycerol <=> CMP + Phosphatidylglycerophosphate ditetradec-7-enoyl  (cytosol)
   Genes: JP39_RS08130

34. sn-Glycero-3-phosphoethanolamine glycerophosphohydrolase (rxn01073_c0), EC 3.1.4.2, 3.1.4.46
   H2O + Glycerophosphoethanolamine <=> H+ + Glycerol-3-phosphate + Aminoethanol  (cytosol)
   Genes: JP39_RS02785 and JP39_RS00905 and JP39_RS00345
   KEGG R01470

35. Lysophospholipase L2 (2-acylglycerophosphotidate, n-C14:0) (rxn08818_c0), EC 3.1.1.5
   H2O + 2-tetradecanoyl-sn-glycerol 3-phosphate <=> 2 H+ + Glycerol-3-phosphate + Myristic acid  (cytosol)
   Genes: JP39_RS10745

36. glycerol-3-phosphate acyltransferase (C14:1) (rxn08548_c0), EC 2.3.1.15
   2 H+ + Glycerol-3-phosphate + Tetradecenoyl-ACP => ACP + 1-tetradec-7-enoyl-sn-glycerol 3-phosphate  (cytosol)
   Genes: JP39_RS05585 and JP39_RS06885

37. Lysophospholipase L1 (2-acylglycerophosphotidate, n-C14:1) (periplasm) (rxn08798_c0), EC 3.1.1.5
   H2O + 1-tetradec-7-enoyl-sn-glycerol 3-phosphate => 2 H+ + Glycerol-3-phosphate + tetradecenoate  (cytosol)
   Genes: JP39_RS10745

38. glycerol-3-phosphate acyltransferase (C16:1) (rxn08550_c0), EC 2.3.1.15
   2 H+ + Glycerol-3-phosphate + Hexadecenoyl-ACP => ACP + 1-hexadec-9-enoyl-sn-glycerol 3-phosphate  (cytosol)
   Genes: JP39_RS05585 and JP39_RS06885

39. 1-hexadec-7-enoyl-sn-glycerol 3-phosphate O-acyltransferase (n-C16:1) (rxn08087_c0), EC 2.3.1.51
   H+ + Hexadecenoyl-ACP + 1-hexadec-9-enoyl-sn-glycerol 3-phosphate => ACP + 1,2-dihexadec-9-enoyl-sn-glycerol 3-phosphate  (cytosol)
   Genes: JP39_RS06655

40. CDP-diacylglycerol synthetase (n-C16:1) (rxn08310_c0), EC 2.7.7.41
   CTP + 1,2-dihexadec-9-enoyl-sn-glycerol 3-phosphate <=> PPi + H+ + CDP-1,2-dihexadec-9-enoylglycerol  (cytosol)
   Genes: JP39_RS06615

41. Phosphatidylglycerol synthase (n-C16:1) (rxn09112_c0), EC 2.7.8.5
   Glycerol-3-phosphate + CDP-1,2-dihexadec-9-enoylglycerol <=> CMP + Phosphatidylglycerophosphate dihexadec-9-enoyl  (cytosol)
   Genes: JP39_RS08130

42. Lysophospholipase L1 (2-acylglycerophosphotidate, n-C16:1) (periplasm) (rxn08800_c0), EC 3.1.1.5
   H2O + 1-hexadec-9-enoyl-sn-glycerol 3-phosphate <=> 2 H+ + Glycerol-3-phosphate + hexadecenoate  (cytosol)
   Genes: JP39_RS10745

43. glycerol-3-phosphate acyltransferase (C16:0) (rxn08549_c0), EC 2.3.1.15
   2 H+ + Glycerol-3-phosphate + Palmitoyl-ACP => ACP + 1-hexadecanoyl-sn-glycerol 3-phosphate  (cytosol)
   Genes: JP39_RS05585 and JP39_RS06885

44. 1-hexadecanoyl-sn-glycerol 3-phosphate O-acyltransferase (n-C16:0) (rxn08086_c0), EC 2.3.1.51
   H+ + Palmitoyl-ACP + 1-hexadecanoyl-sn-glycerol 3-phosphate => ACP + 1,2-dihexadecanoyl-sn-glycerol 3-phosphate  (cytosol)
   Genes: JP39_RS06655

45. CDP-diacylglycerol synthetase (n-C16:0) (rxn08309_c0), EC 2.7.7.41
   CTP + 1,2-dihexadecanoyl-sn-glycerol 3-phosphate <=> PPi + H+ + CDP-1,2-dihexadecanoylglycerol  (cytosol)
   Genes: JP39_RS06615

46. CDPglycerol phosphoglycerohydrolase (rxn00620_c0), EC 3.6.1.16
   CMP + 2 H+ + Glycerol-3-phosphate => H2O + CDPglycerol  (cytosol)
   KEGG R00855

47. Lysophospholipase L1 (2-acylglycerophosphoglycerol, n-C16:1) (periplasm) (rxn08814_c0), EC 3.1.1.5
   H2O + 1-Acyl-sn-glycero-3-phosphoglycerol hexadec-9-enoyl <=> H+ + Glycerophosphoglycerol + hexadecenoate  (cytosol)
   Genes: JP39_RS10745

48. Lysophospholipase L2 (2-acylglycerophosphoglycerol, n-C12:0) (rxn08845_c0), EC 3.1.1.5
   H2O + 2-Acyl-sn-glycero-3-phosphoglycerol dodecanoyl <=> H+ + ddca + Glycerophosphoglycerol  (cytosol)
   Genes: JP39_RS10745

49. Lysophospholipase L1 (2-acylglycerophosphoethanolamine, n-C12:0) (periplasm) (rxn08803_c0), EC 3.1.1.5
   H2O + 1-Acyl-sn-glycero-3-phosphoethanolamine dodecanoyl <=> H+ + Glycerophosphoethanolamine + ddca  (cytosol)
   Genes: JP39_RS10745

50. Lysophospholipase L2 (2-acylglycerophosphoethanolamine, n-C18:1) (rxn08844_c0), EC 3.1.1.5
   H2O + 2-Acyl-sn-glycero-3-phosphoethanolamine octadec-11-enoyl <=> H+ + Glycerophosphoethanolamine + octadecenoate  (cytosol)
   Genes: JP39_RS10745

51. Lysophospholipase L2 (2-acylglycerophosphoethanolamine, n-C14:0) (rxn08839_c0), EC 3.1.1.5
   H2O + 2-Acyl-sn-glycero-3-phosphoethanolamine tetradecanoyl <=> H+ + Glycerophosphoethanolamine + Myristic acid  (cytosol)
   Genes: JP39_RS10745

52. Lysophospholipase L2 (2-acylglycerophosphoethanolamine, n-C18:0) (rxn08843_c0), EC 3.1.1.5
   H2O + 2-Acyl-sn-glycero-3-phosphoethanolamine (n-C18:0) <=> H+ + Glycerophosphoethanolamine + ocdca  (cytosol)
   Genes: JP39_RS10745

53. Lysophospholipase L1 (2-acylglycerophosphoethanolamine, n-C14:0) (periplasm) (rxn08804_c0), EC 3.1.1.5
   H2O + 1-Acyl-sn-glycero-3-phosphoethanolamine tetradecanoyl <=> H+ + Glycerophosphoethanolamine + Myristic acid  (cytosol)
   Genes: JP39_RS10745

54. Lysophospholipase L1 (2-acylglycerophosphoethanolamine, n-C16:0) (periplasm) (rxn08806_c0), EC 3.1.1.5
   H2O + 1-Acyl-sn-glycero-3-phosphoethanolamine hexadecanoyl <=> H+ + Palmitate + Glycerophosphoethanolamine  (cytosol)
   Genes: JP39_RS10745

55. Lysophospholipase L1 (2-acylglycerophosphoglycerol, n-C16:0) (periplasm) (rxn08813_c0), EC 3.1.1.5
   H2O + 1-Acyl-sn-glycero-3-phosphoglycerol hexadecanoyl <=> H+ + Palmitate + Glycerophosphoglycerol  (cytosol)
   Genes: JP39_RS10745

56. Lysophospholipase L2 (2-acylglycerophosphoglycerol, n-C16:0) (rxn08848_c0), EC 3.1.1.5
   H2O + 2-Acyl-sn-glycero-3-phosphoglycerol hexadecanoyl <=> H+ + Palmitate + Glycerophosphoglycerol  (cytosol)
   Genes: JP39_RS10745

57. Lysophospholipase L1 (2-acylglycerophosphoglycerol, n-C18:0) (periplasm) (rxn08815_c0), EC 3.1.1.5
   H2O + 1-Acyl-sn-glycero-3-phosphoglycerol octadecanoyl <=> H+ + ocdca + Glycerophosphoglycerol  (cytosol)
   Genes: JP39_RS10745

58. Lysophospholipase L2 (2-acylglycerophosphoglycerol, n-C18:0) (rxn08850_c0), EC 3.1.1.5
   H2O + 2-Acyl-sn-glycero-3-phosphoglycerol octadecanoyl <=> H+ + ocdca + Glycerophosphoglycerol  (cytosol)
   Genes: JP39_RS10745

59. Phospholipase A2 (phosphatidylethanolamine, n-C18:0) (periplasm) (rxn09156_c0), EC 3.1.1.4
   3 H+ + ocdca + L-2-Lysophosphatidylethanolamine => H2O + phosphatidylethanolamine dioctadecanoyl  (cytosol)

60. Phospholipase A2 (phosphatidylglycerol, n-C18:0) (periplasm) (rxn09163_c0), EC 3.1.1.4
   H+ + ocdca + 1-Acyl-sn-glycero-3-phosphoglycerol octadecanoyl => H2O + Phosphatidylglycerol dioctadecanoyl  (cytosol)

61. Lysophospholipase L1 (2-acylglycerophosphoglycerol, n-C14:1) (periplasm) (rxn08812_c0), EC 3.1.1.5
   H2O + 1-Acyl-sn-glycero-3-phosphoglycerol tetradec-7-enoyl <=> H+ + Glycerophosphoglycerol + tetradecenoate  (cytosol)
   Genes: JP39_RS10745

62. Lysophospholipase L2 (2-acylglycerophosphoglycerol, n-C14:0) (rxn08846_c0), EC 3.1.1.5
   H2O + 2-Acyl-sn-glycero-3-phosphoglycerol tetradecanoyl <=> H+ + Glycerophosphoglycerol + Myristic acid  (cytosol)
   Genes: JP39_RS10745

63. Lysophospholipase L2 (2-acylglycerophosphoglycerol, n-C18:1) (rxn08851_c0), EC 3.1.1.5
   H2O + 2-Acyl-sn-glycero-3-phosphoglycerol octadec-11-enoyl <=> H+ + Glycerophosphoglycerol + octadecenoate  (cytosol)
   Genes: JP39_RS10745

64. Lysophospholipase L1 (2-acylglycerophosphoglycerol, n-C12:0) (periplasm) (rxn08810_c0), EC 3.1.1.5
   H2O + 1-Acyl-sn-glycero-3-phosphoglycerol dodecanoyl <=> H+ + ddca + Glycerophosphoglycerol  (cytosol)
   Genes: JP39_RS10745

65. Lysophospholipase L1 (2-acylglycerophosphoglycerol, n-C14:0) (periplasm) (rxn08811_c0), EC 3.1.1.5
   H2O + 1-Acyl-sn-glycero-3-phosphoglycerol tetradecanoyl <=> H+ + Glycerophosphoglycerol + Myristic acid  (cytosol)
   Genes: JP39_RS10745

66. Lysophospholipase L1 (2-acylglycerophosphoglycerol, n-C18:1) (periplasm) (rxn08816_c0), EC 3.1.1.5
   H2O + 1-Acyl-sn-glycero-3-phosphoglycerol octadec-11-enoyl <=> H+ + Glycerophosphoglycerol + octadecenoate  (cytosol)
   Genes: JP39_RS10745

67. Lysophospholipase L2 (2-acylglycerophosphoglycerol, n-C16:1) (rxn08849_c0), EC 3.1.1.5
   H2O + 2-Acyl-sn-glycero-3-phosphoglycerol hexadec-9-enoyl <=> H+ + Glycerophosphoglycerol + hexadecenoate  (cytosol)
   Genes: JP39_RS10745

68. Lysophospholipase L2 (2-acylglycerophosphoethanolamine, n-C16:1) (rxn08842_c0), EC 3.1.1.5
   H2O + 2-Acyl-sn-glycero-3-phosphoethanolamine hexadec-9-enoyl <=> H+ + Glycerophosphoethanolamine + hexadecenoate  (cytosol)
   Genes: JP39_RS10745

69. Lysophospholipase L1 (2-acylglycerophosphoethanolamine, n-C14:1) (periplasm) (rxn08805_c0), EC 3.1.1.5
   H2O + 1-Acyl-sn-glycero-3-phosphoethanolamine tetradec-7-enoyl <=> H+ + Glycerophosphoethanolamine + tetradecenoate  (cytosol)
   Genes: JP39_RS10745

70. 1-tetradec-7-enoyl-sn-glycerol 3-phosphate O-acyltransferase (n-C14:1) (rxn08085_c0), EC 2.3.1.51
   H+ + Tetradecenoyl-ACP + 1-tetradec-7-enoyl-sn-glycerol 3-phosphate => ACP + 1,2-ditetradec-7-enoyl-sn-glycerol 3-phosphate  (cytosol)
   Genes: JP39_RS06655

71. CDP-diacylglycerol synthetase (n-C14:1) (rxn08308_c0), EC 2.7.7.41
   CTP + 1,2-ditetradec-7-enoyl-sn-glycerol 3-phosphate <=> PPi + H+ + CDP-1,2-ditetradec-7-enoylglycerol  (cytosol)
   Genes: JP39_RS06615

72. 1-octadecanoyl-sn-glycerol 3-phosphate O-acyltransferase (n-C18:0) (rxn08088_c0), EC 2.3.1.51
   2 H+ + Octadecanoyl-ACP + 1-octadecanoyl-sn-glycerol 3-phosphate => ACP + 1,2-dioctadecanoyl-sn-glycerol 3-phosphate  (cytosol)
   Genes: JP39_RS06655

73. CDP-diacylglycerol synthetase (n-C18:0) (rxn08311_c0), EC 2.7.7.41
   CTP + 1,2-dioctadecanoyl-sn-glycerol 3-phosphate <=> PPi + H+ + CDP-1,2-dioctadecanoylglycerol  (cytosol)
   Genes: JP39_RS06615

74. Phosphatidate phosphatase (n-C18:0) (rxn09067_c0), EC 3.1.3.4
   H2O + 1,2-dioctadecanoyl-sn-glycerol 3-phosphate => Phosphate + H+ + 1,2-Diacyl-sn-glycerol dioctadecanoyl  (cytosol)

75. sn-Glycero-3-phosphocholine glycerophosphohydrolase (rxn00758_c0), EC 3.1.4.2, 3.1.4.46
   H2O + Glycerophosphocholine => H+ + Glycerol-3-phosphate + Choline  (cytosol)
   Genes: JP39_RS02785 and JP39_RS00905 and JP39_RS00345
   KEGG R01030

76. Lysophospholipase L2 (2-acylglycerophosphoglycerol, n-C14:1) (rxn08847_c0), EC 3.1.1.5
   H2O + 2-Acyl-sn-glycero-3-phosphoglycerol tetradec-7-enoyl => H+ + Glycerophosphoglycerol + tetradecenoate  (cytosol)
   Genes: JP39_RS10745

77. Lysophospholipase L2 (2-acylglycerophosphoethanolamine, n-C14:1) (rxn08840_c0), EC 3.1.1.5
   H2O + 2-Acyl-sn-glycero-3-phosphoethanolamine tetradec-7-enoyl => H+ + Glycerophosphoethanolamine + tetradecenoate  (cytosol)
   Genes: JP39_RS10745

78. Lysophospholipase L1 (2-acylglycerophosphoethanolamine, n-C18:0) (periplasm) (rxn08808_c0), EC 3.1.1.5
   H2O + H+ + L-2-Lysophosphatidylethanolamine => Glycerophosphoethanolamine + ocdca  (cytosol)
   Genes: JP39_RS10745

79. Lysophospholipase L2 (2-acylglycerophosphotidate, n-C14:1) (rxn08819_c0), EC 3.1.1.5
   H2O + 2-tetradec-7-enoyl-sn-glycerol 3-phosphate => 2 H+ + Glycerol-3-phosphate + tetradecenoate  (cytosol)
   Genes: JP39_RS10745